A KEGG organism pathway
Organism: Sphingobacterium sp. CZ-2 (Prokaryotes > Bacteria > Bacteroidota > Sphingobacterium)
Projected from a reference pathway through KEGG orthologs, so not all of it need apply to this organism.

Reactions:
Succinate semialdehyde => Succinate. Succinate semialdehyde + NAD+ + H2O <=> Succinate + NADH + H+ (R00713, EC 1.2.1.16). Catalysed by succinate-semialdehyde dehydrogenase / glutarate-semialdehyde dehydrogenase: E3D81_09775.
Succinate semialdehyde => Succinate. Succinate semialdehyde + NADP+ + H2O <=> Succinate + NADPH + H+ (R00714, EC 1.2.1.16, 1.2.1.79). Catalysed by succinate-semialdehyde dehydrogenase / glutarate-semialdehyde dehydrogenase: E3D81_09775.
L-Glutamate <=> Ammonia + 2-Oxoglutarate. L-Glutamate + NAD+ + H2O <=> 2-Oxoglutarate + Ammonia + NADH + H+ (R00243, EC 1.4.1.3). Catalysed by glutamate dehydrogenase (NAD(P)+): E3D81_17040.
L-Glutamate <=> Ammonia + 2-Oxoglutarate. L-Glutamate + NADP+ + H2O <=> 2-Oxoglutarate + Ammonia + NADPH + H+ (R00248, EC 1.4.1.13, 1.4.1.3, 1.4.1.4). Catalysed by glutamate dehydrogenase (NAD(P)+): E3D81_17040; glutamate dehydrogenase (NADP+): E3D81_03780; glutamate synthase (NADPH) large chain: gltB (E3D81_03055); glutamate synthase (NADPH) small chain: E3D81_03060.
L-Glutamine + 2-Oxoglutarate => L-Glutamate. 2 L-Glutamate + NADP+ <=> L-Glutamine + 2-Oxoglutarate + NADPH + H+ (R00114, EC 1.4.1.13). Catalysed by glutamate synthase (NADPH) large chain: gltB; glutamate synthase (NADPH) small chain: E3D81_03060.
L-Glutamate => L-Glutamine. ATP + L-Glutamate + Ammonia <=> ADP + Orthophosphate + L-Glutamine (R00253, EC 6.3.1.2). Catalysed by glutamine synthetase: E3D81_03080.
L-Glutamine => Ammonia + L-Glutamate. L-Glutamine + H2O <=> L-Glutamate + Ammonia (R00256, EC 6.3.5.5). Catalysed by carbamoyl-phosphate synthase large subunit: carB (E3D81_08730); carbamoyl-phosphate synthase small subunit: carA (E3D81_11115).
L-Glutamine => Carbamoyl phosphate. 2 ATP + L-Glutamine + HCO3- + H2O <=> 2 ADP + Orthophosphate + L-Glutamate + Carbamoyl phosphate (R00575, EC 6.3.5.5). Catalysed by carbamoyl-phosphate synthase large subunit: carB; carbamoyl-phosphate synthase small subunit: carA.
2-Oxoglutaramate => 2-Oxoglutarate. 2-Oxoglutaramate + H2O <=> 2-Oxoglutarate + Ammonia (R00269, EC 3.5.1.3). Catalysed by omega-amidase: E3D81_09480.
L-Glutamine => D-Glucosamine 6-phosphate. L-Glutamine + D-Fructose 6-phosphate <=> L-Glutamate + D-Glucosamine 6-phosphate (R00768, EC 2.6.1.16). Catalysed by glutamine---fructose-6-phosphate transaminase (isomerizing): glmS (E3D81_11590).
L-Glutamine => 5-Phosphoribosylamine. 5-Phosphoribosylamine + Diphosphate + L-Glutamate <=> L-Glutamine + 5-Phospho-alpha-D-ribose 1-diphosphate + H2O (R01072, EC 2.4.2.14). Catalysed by amidophosphoribosyltransferase: E3D81_06540.
(S)-1-Pyrroline-5-carboxylate <=> L-Glutamate. (S)-1-Pyrroline-5-carboxylate + NAD+ + 2 H2O <=> L-Glutamate + NADH + H+ (R00707, EC 1.2.1.88). Catalysed by 1-pyrroline-5-carboxylate dehydrogenase: pruA (E3D81_02460).
(S)-1-Pyrroline-5-carboxylate <=> L-Glutamate. (S)-1-Pyrroline-5-carboxylate + NADP+ + 2 H2O <=> L-Glutamate + NADPH + H+ (R00708, EC 1.2.1.88). Catalysed by 1-pyrroline-5-carboxylate dehydrogenase: pruA.
Pyruvate => L-Alanine. L-Alanine + NAD+ + H2O <=> Pyruvate + Ammonia + NADH + H+ (R00396, EC 1.4.1.1). Catalysed by alanine dehydrogenase: E3D81_15065.
2-Oxosuccinamate => Oxaloacetate. 2-Oxosuccinamate + H2O <=> Oxaloacetate + Ammonia (R00348, EC 3.5.1.3). Catalysed by omega-amidase: E3D81_09480.
L-Aspartate <=> Oxaloacetate. L-Aspartate + 2-Oxoglutarate <=> Oxaloacetate + L-Glutamate (R00355, EC 2.6.1.1). Catalysed by aspartate aminotransferase: E3D81_03565, E3D81_04245.
L-Aspartate => Oxaloacetate. L-Aspartate + H2O + Oxygen <=> Oxaloacetate + Ammonia + Hydrogen peroxide (R00357, EC 1.4.3.16). Catalysed by L-aspartate oxidase: nadB (E3D81_00050).
L-Aspartate => L-Asparagine. ATP + L-Aspartate + Ammonia <=> AMP + Diphosphate + L-Asparagine (R00483, EC 6.3.1.1). Catalysed by aspartate--ammonia ligase: E3D81_03900.
L-Asparagine => L-Aspartate. L-Asparagine + H2O <=> L-Aspartate + Ammonia (R00485, EC 3.5.1.1). Catalysed by L-asparaginase: E3D81_01910; L-asparaginase / beta-aspartyl-peptidase: E3D81_08335.
L-Aspartate <=> D-Aspartate (R00491, EC 5.1.1.13). Catalysed by aspartate racemase: E3D81_00845.
L-Aspartate <=> L-Asparagine. ATP + L-Aspartate + L-Glutamine + H2O <=> AMP + Diphosphate + L-Asparagine + L-Glutamate (R00578, EC 6.3.5.4). Catalysed by asparagine synthase (glutamine-hydrolysing): E3D81_06985.
L-Aspartate => N6-(1,2-Dicarboxyethyl)-AMP. GTP + IMP + L-Aspartate <=> GDP + Orthophosphate + N6-(1,2-Dicarboxyethyl)-AMP (R01135, EC 6.3.4.4). Catalysed by adenylosuccinate synthase: E3D81_03890.
N6-(1,2-Dicarboxyethyl)-AMP => Fumarate. N6-(1,2-Dicarboxyethyl)-AMP <=> Fumarate + AMP (R01083, EC 4.3.2.2). Catalysed by adenylosuccinate lyase: purB (E3D81_09985).
L-Aspartate => N-Carbamoyl-L-aspartate. Carbamoyl phosphate + L-Aspartate <=> Orthophosphate + N-Carbamoyl-L-aspartate (R01397, EC 2.1.3.2). Catalysed by aspartate carbamoyltransferase catalytic subunit: E3D81_01950.
L-Aspartate => N-(L-Arginino)succinate. ATP + L-Citrulline + L-Aspartate <=> AMP + Diphosphate + N-(L-Arginino)succinate (R01954, EC 6.3.4.5). Catalysed by argininosuccinate synthase: argG (E3D81_02410).
N-(L-Arginino)succinate => Fumarate. N-(L-Arginino)succinate <=> Fumarate + L-Arginine (R01086, EC 4.3.2.1). Catalysed by argininosuccinate lyase: argH (E3D81_02940).

Compounds on the reference map, across all species:
Ammonia; Pyruvate; L-Glutamate; 2-Oxoglutarate; Oxaloacetate; L-Alanine; Succinate; L-Aspartate; L-Glutamine; Fumarate; L-Asparagine; Citrate; Carbamoyl phosphate; Succinate semialdehyde; 4-Aminobutanoate; D-Glucosamine 6-phosphate; D-Aspartate; N-Carbamoyl-L-aspartate; 2-Oxoglutaramate; N-Acetyl-L-aspartate; 2-Oxosuccinamate; 5-Phosphoribosylamine; N-(L-Arginino)succinate; N6-(1,2-Dicarboxyethyl)-AMP; (S)-1-Pyrroline-5-carboxylate; N-Acetylaspartylglutamate; beta-Citryl-L-glutamate; N-Acetylaspartylglutamylglutamate

The pathway described above: Alanine, aspartate and glutamate metabolism - Sphingobacterium sp. CZ-2
KEGG pathway sphz00250
Class: Metabolism > Amino acid metabolism

Related pathways:
Glycolysis / Gluconeogenesis; Citrate cycle (TCA cycle); Arginine biosynthesis; Purine metabolism; Pyrimidine metabolism; Glycine, serine and threonine metabolism; Monobactam biosynthesis; Lysine biosynthesis; Arginine and proline metabolism; Histidine metabolism; beta-Alanine metabolism; Cyanoamino acid metabolism; D-Amino acid metabolism; Glutathione metabolism; Amino sugar and nucleotide sugar metabolism; Pyruvate metabolism; Glyoxylate and dicarboxylate metabolism; Butanoate metabolism; C5-Branched dibasic acid metabolism; Nicotinate and nicotinamide metabolism; Pantothenate and CoA biosynthesis; Porphyrin metabolism; Nitrogen metabolism
